Glycerophospholipid metabolism in Enterococcus faecalis CH136
Subsystem of AGORA2 Enterococcus faecalis CH136, a genome-scale metabolic model of Enterococcus faecalis CH136, version 2.01. It holds 156 reactions and 20 genes.

1. 14-methyl-hexa-decanoyl-ACP[acyl-carrier-protein] transferase, EC 2.3.1.180
   14-methyl-hexa-decanoyl-ACP + CoA ⇌ acyl carrier protein + fa12coa,Anteiso-C17:0 CoA Anteisoheptadecanoyl-CoA  (cytosol)
   Genes: UME_RS17720

2. 2-methylbutanoyl-CoA[acyl-carrier-protein] transferase, EC 2.3.1.180
   2-methylbutanoyl-CoA(4-) + acyl carrier protein ⇌ 2-methylbutanoyl-ACP,2-methylbutyryl-ACP + CoA  (cytosol)
   Genes: UME_RS17720

3. 12-methyl-tetra-decanoyl-ACP[acyl-carrier-protein] transferase, EC 2.3.1.180
   12-methyl-tetra-decanoyl-ACP + CoA ⇌ acyl carrier protein + fa4coa,Anteiso-C15:0 CoA Anteisopentadecanoyl-CoA  (cytosol)
   Genes: UME_RS17720

4. 2-methylpropionyl-CoA[acyl-carrier-protein] transferase, EC 2.3.1.180
   acyl carrier protein + isobutyryl-CoA(4-) ⇌ 2-methylpropionyl-ACP,isobutyryl-ACP + CoA  (cytosol)
   Genes: UME_RS17720

5. 14-methyl-pentadecanoyl-ACP[acyl-carrier-protein] transferase, EC 2.3.1.180
   14-methyl-pentadecanoyl-ACP + CoA ⇌ acyl carrier protein + fa6coa,Iso-C16:0 CoA Isohexadecanoyl-CoA  (cytosol)
   Genes: UME_RS17720

6. 15-methyl-hexa-decanoyl-ACP[acyl-carrier-protein] transferase, EC 2.3.1.180
   15-methyl-hexa-decanoyl-ACP + CoA ⇌ acyl carrier protein + fa11coa, Iso-C17:0 CoA Isoheptadecanoyl-CoA  (cytosol)
   Genes: UME_RS17720

7. 13-methyl-tetra-decanoyl-ACP[acyl-carrier-protein] transferase, EC 2.3.1.180
   13-methyl-tetra-decanoyl-ACP + CoA ⇌ acyl carrier protein + fa3coa,Iso-C15:0 CoA Isopentadecanoyl-CoA  (cytosol)
   Genes: UME_RS17720

8. 12-methyl-tridecanoyl-ACP[acyl-carrier-protein] transferase, EC 2.3.1.180
   12-methyl-tridecanoyl-ACP + CoA ⇌ acyl carrier protein + fa1coa,Iso-C14:0 CoA Isotetradecanoyl-CoA  (cytosol)
   Genes: UME_RS17720

9. 3-methylbutanoyl-CoA[acyl-carrier-protein] transferase, EC 2.3.1.180
   acyl carrier protein + Isovaleryl-CoA ⇌ 3-methylbutanoyl-ACP,isovaleryl-ACP + CoA  (cytosol)
   Genes: UME_RS17720

10. hexadecanoyl-ACP[acyl-carrier-protein] transferase, EC 2.3.1.180
   CoA + Palmitoyl-ACP (n-C16:0ACP) ⇌ acyl carrier protein + Palmitoyl-CoA (n-C16:0CoA)  (cytosol)
   Genes: UME_RS17720

11. stearyl-ACP[acyl-carrier-protein] transferase, EC 2.3.1.180
   CoA + Octadecanoyl-ACP (n-C18:0ACP) ⇌ acyl carrier protein + Stearoyl-CoA (n-C18:0CoA)  (cytosol)
   Genes: UME_RS17720

12. tetradecanoyl-ACP[acyl-carrier-protein] transferase, EC 2.3.1.180
   CoA + Myristoyl-ACP (n-C14:0ACP) ⇌ acyl carrier protein + Tetradecanoyl-CoA (n-C14:0CoA)  (cytosol)
   Genes: UME_RS17720

13. myristoyl-1-acylglycerol-3-phosphate O-acyltransferase, EC 2.3.1.51
   1-tetradecanoyl-sn-glycerol 3-phosphate + Tetradecanoyl-CoA (n-C14:0CoA) → CoA + 1,2-ditetradecanoyl-sn-glycerol 3-phosphate  (cytosol)
   Genes: UME_RS16525

14. CDP-diacylglycerol synthetase (n-C14:0), EC 2.7.7.41
   CTP + H+ + 1,2-ditetradecanoyl-sn-glycerol 3-phosphate → CDP-1,2-ditetradecanoylglycerol + Diphosphate  (cytosol)
   Genes: UME_RS15440

15. Phosphatidylglycerol synthase (n-C14:0), EC 2.7.8.5
   CDP-1,2-ditetradecanoylglycerol + Glycerol 3-phosphate → CMP + H+ + Phosphatidylglycerophosphate (ditetradecanoyl, n-C14:0)  (cytosol)
   Genes: UME_RS19160

16. stearoyl-1-acylglycerol-3-phosphate O-acyltransferase, EC 2.3.1.51
   1-octadecanoyl-sn-glycerol 3-phosphate + Stearoyl-CoA (n-C18:0CoA) → CoA + 1,2-dioctadecanoyl-sn-glycerol 3-phosphate  (cytosol)
   Genes: UME_RS16525

17. CDP-diacylglycerol synthetase (n-C18:0), EC 2.7.7.41
   CTP + H+ + 1,2-dioctadecanoyl-sn-glycerol 3-phosphate → CDP-1,2-dioctadecanoylglycerol + Diphosphate  (cytosol)
   Genes: UME_RS15440

18. Phosphatidylglycerol synthase (n-C18:0), EC 2.7.8.5
   CDP-1,2-dioctadecanoylglycerol + Glycerol 3-phosphate → CMP + H+ + Phosphatidylglycerophosphate (dioctadecanoyl, n-C18:0)  (cytosol)
   Genes: UME_RS19160

19. phosphatidylglycerol phosphate phosphatase (n-C18:0), EC 3.1.3.27
   H2O + Phosphatidylglycerophosphate (dioctadecanoyl, n-C18:0) → Phosphatidylglycerol (dioctadecanoyl, n-C18:0) + phosphate  (cytosol)

20. stearoyl-cardiolipin synthase, EC 2.7.8.-
   2 Phosphatidylglycerol (dioctadecanoyl, n-C18:0) ⇌ cardiolipin (tetraoctadecanoyl, n-C18:0) + Glycerol  (cytosol)
   Genes: UME_RS07465 or UME_RS11860

21. myristoyl-cardiolipin synthase, EC 2.7.8.-
   2 Phosphatidylglycerol (ditetradecanoyl, n-C14:0) ⇌ cardiolipin (tetratetradecanoyl, n-C14:0) + Glycerol  (cytosol)
   Genes: UME_RS07465 or UME_RS11860

22. palmitoyl-cardiolipin synthase, EC 2.7.8.-
   2 Phosphatidylglycerol (dihexadecanoyl, n-C16:0) ⇌ cardiolipin (tetrahexadecanoyl, n-C16:0) + Glycerol  (cytosol)
   Genes: UME_RS11860 or UME_RS07465

23. anteisopentadecanoyl-cardiolipin synthase, EC 2.7.8.-
   2 Phosphatidylglycerol (12-methyl-tetradecanoyl, anteiso-C15) ⇌ cardiolipin (12-methyl-tetradecanoyl, anteiso-C15) + Glycerol  (cytosol)
   Genes: UME_RS07465 or UME_RS11860

24. anteisoheptadecanoyl-cardiolipin synthase, EC 2.7.8.-
   2 Phosphatidylglycerol (14-methyl-hexadecanoyl, anteiso-C17) ⇌ cardiolipin (14-methyl-hexadecanoyl, anteiso-C17) + Glycerol  (cytosol)
   Genes: UME_RS07465 or UME_RS11860

25. isotetradecanoyl-cardiolipin synthase, EC 2.7.8.-
   2 Phosphatidylglycerol (12-methyltridecanoyl, iso-C14) ⇌ cardiolipin (12-methyl-tridecanoyl, iso-C14) + Glycerol  (cytosol)
   Genes: UME_RS07465 or UME_RS11860

26. isopentadecanoyl-cardiolipin synthase, EC 2.7.8.-
   2 Phosphatidylglycerol (13-methyltetradecanoyl, iso-C15) ⇌ cardiolipin (13-methyl-tetradecanoyl, iso-C15) + Glycerol  (cytosol)
   Genes: UME_RS11860 or UME_RS07465

27. isohexadecanoyl-cardiolipin synthase, EC 2.7.8.-
   2 Phosphatidylglycerol (14-methylpentadecanoyl, iso-C16) ⇌ cardiolipin (14-methyl-pentadecanoyl, iso-C16) + Glycerol  (cytosol)
   Genes: UME_RS11860 or UME_RS07465

28. isoheptadecanoyl-cardiolipin synthase, EC 2.7.8.-
   2 Phosphatidylglycerol (15-methyl-hexadecanoyl, iso-C17) ⇌ cardiolipin (15-methyl-hexadecanoyl, iso-C17) + Glycerol  (cytosol)
   Genes: UME_RS11860 or UME_RS07465

29. Glycerol dehydrogenase, EC 1.1.1.6
   Glycerol + NAD+ → glycerone + H+ + NADH  (cytosol)
   Genes: UME_RS08680 or UME_RS19135 or UME_RS10980

30. Glycerol Kinase, EC 2.7.1.30
   ATP + Glycerol → ADP + Glycerol 3-phosphate + H+  (cytosol)
   Genes: UME_RS13310

31. glycerol-3-phosphate acyltransferase (C12:0), EC 2.3.1.15
   Dodecanoyl-ACP (n-C12:0ACP) + Glycerol 3-phosphate → 1-acyl-sn-glycerol 3-phosphate(2-) + acyl carrier protein  (cytosol)
   Genes: unknown gene and UME_RS18955

32. 1-tetradecanoyl-sn-glycerol 3-phosphate O-acyltransferase (n-C12:0), EC 2.3.1.51
   1-acyl-sn-glycerol 3-phosphate(2-) + Dodecanoyl-ACP (n-C12:0ACP) → acyl carrier protein + 1,2-didodecanoyl-sn-glycerol 3-phosphate  (cytosol)
   Genes: UME_RS16525

33. CDP-diacylglycerol synthetase (n-C12:0), EC 2.7.7.41
   CTP + H+ + 1,2-didodecanoyl-sn-glycerol 3-phosphate → CDP-1,2-didodecanoylglycerol + Diphosphate  (cytosol)
   Genes: UME_RS15440

34. Phosphatidylglycerol synthase (n-C12:0), EC 2.7.8.5
   CDP-1,2-didodecanoylglycerol + Glycerol 3-phosphate → CMP + H+ + Phosphatidylglycerophosphate (didodecanoyl, n-C12:0)  (cytosol)
   Genes: UME_RS19160

35. Lysophospholipase L1 (2-acylglycerophosphotidate, n-C12:0), EC 3.1.1.5
   1-acyl-sn-glycerol 3-phosphate(2-) + H2O → laurate + Glycerol 3-phosphate + H+  (cytosol)
   Genes: UME_RS04540

36. glycerol-3-phosphate acyltransferase (C14:0), EC 2.3.1.15
   Glycerol 3-phosphate + Myristoyl-ACP (n-C14:0ACP) → 1-tetradecanoyl-sn-glycerol 3-phosphate + acyl carrier protein  (cytosol)
   Genes: unknown gene and UME_RS18955

37. 1-tetradecanoyl-sn-glycerol 3-phosphate O-acyltransferase (n-C14:0), EC 2.3.1.51
   1-tetradecanoyl-sn-glycerol 3-phosphate + Myristoyl-ACP (n-C14:0ACP) → acyl carrier protein + 1,2-ditetradecanoyl-sn-glycerol 3-phosphate  (cytosol)
   Genes: UME_RS16525

38. Lysophospholipase L1 (2-acylglycerophosphotidate, n-C14:0), EC 3.1.1.5
   1-tetradecanoyl-sn-glycerol 3-phosphate + H2O → Glycerol 3-phosphate + H+ + tetradecanoate (n-C14:0)  (cytosol)
   Genes: UME_RS04540

39. glycerol-3-phosphate acyltransferase (C14:1), EC 2.3.1.15
   Glycerol 3-phosphate + cis-tetradec-7-enoyl-[acyl-carrier protein] (n-C14:1) → 1-tetradec-7-enoyl-sn-glycerol 3-phosphate + acyl carrier protein  (cytosol)
   Genes: UME_RS18955 and unknown gene

40. 1-tetradec-7-enoyl-sn-glycerol 3-phosphate O-acyltransferase (n-C14:1), EC 2.3.1.51
   1-tetradec-7-enoyl-sn-glycerol 3-phosphate + cis-tetradec-7-enoyl-[acyl-carrier protein] (n-C14:1) → acyl carrier protein + 1,2-ditetradec-7-enoyl-sn-glycerol 3-phosphate  (cytosol)
   Genes: UME_RS16525

41. CDP-diacylglycerol synthetase (n-C14:1), EC 2.7.7.41
   CTP + H+ + 1,2-ditetradec-7-enoyl-sn-glycerol 3-phosphate → CDP-1,2-ditetradec-7-enoylglycerol + Diphosphate  (cytosol)
   Genes: UME_RS15440

42. Phosphatidylglycerol synthase (n-C14:1), EC 2.7.8.5
   CDP-1,2-ditetradec-7-enoylglycerol + Glycerol 3-phosphate → CMP + H+ + Phosphatidylglycerophosphate (ditetradec-7-enoyl, n-C14:1)  (cytosol)
   Genes: UME_RS19160

43. Lysophospholipase L1 (2-acylglycerophosphotidate, n-C14:1), EC 3.1.1.5
   1-tetradec-7-enoyl-sn-glycerol 3-phosphate + H2O → Glycerol 3-phosphate + H+ + tetradecenoate (n-C14:1)  (cytosol)
   Genes: UME_RS04540

44. glycerol-3-phosphate acyltransferase (C16:0), EC 2.3.1.15
   Glycerol 3-phosphate + Palmitoyl-ACP (n-C16:0ACP) → 1-hexadecanoyl-sn-glycerol 3-phosphate + acyl carrier protein  (cytosol)
   Genes: UME_RS18955 and unknown gene

45. palmitoyl-1-acylglycerol-3-phosphate O-acyltransferase, EC 2.3.1.51
   1-hexadecanoyl-sn-glycerol 3-phosphate + Palmitoyl-CoA (n-C16:0CoA) → CoA + 1,2-dihexadecanoyl-sn-glycerol 3-phosphate  (cytosol)
   Genes: UME_RS16525

46. CDP-diacylglycerol synthetase (n-C16:0), EC 2.7.7.41
   CTP + H+ + 1,2-dihexadecanoyl-sn-glycerol 3-phosphate → CDP-1,2-dihexadecanoylglycerol + Diphosphate  (cytosol)
   Genes: UME_RS15440

47. Phosphatidylglycerol synthase (n-C16:0), EC 2.7.8.5
   CDP-1,2-dihexadecanoylglycerol + Glycerol 3-phosphate → CMP + H+ + Phosphatidylglycerophosphate (dihexadecanoyl, n-C16:0)  (cytosol)
   Genes: UME_RS19160

48. 1-hexadecanoyl-sn-glycerol 3-phosphate O-acyltransferase (n-C16:0), EC 2.3.1.51
   1-hexadecanoyl-sn-glycerol 3-phosphate + Palmitoyl-ACP (n-C16:0ACP) → acyl carrier protein + 1,2-dihexadecanoyl-sn-glycerol 3-phosphate  (cytosol)
   Genes: UME_RS16525

49. Lysophospholipase L1 (2-acylglycerophosphotidate, n-C16:0), EC 3.1.1.5
   1-hexadecanoyl-sn-glycerol 3-phosphate + H2O → Glycerol 3-phosphate + H+ + Hexadecanoate (n-C16:0)  (cytosol)
   Genes: UME_RS04540

50. glycerol-3-phosphate acyltransferase (C16:1), EC 2.3.1.15
   Glycerol 3-phosphate + cis-hexadec-9-enoyl-[acyl-carrier protein] (n-C16:1) → 1-hexadec-9-enoyl-sn-glycerol 3-phosphate + acyl carrier protein  (cytosol)
   Genes: UME_RS18955 and unknown gene

51. 1-hexadec-7-enoyl-sn-glycerol 3-phosphate O-acyltransferase (n-C16:1), EC 2.3.1.51
   1-hexadec-9-enoyl-sn-glycerol 3-phosphate + cis-hexadec-9-enoyl-[acyl-carrier protein] (n-C16:1) → acyl carrier protein + 1,2-dihexadec-9-enoyl-sn-glycerol 3-phosphate  (cytosol)
   Genes: UME_RS16525

52. CDP-diacylglycerol synthetase (n-C16:1), EC 2.7.7.41
   CTP + H+ + 1,2-dihexadec-9-enoyl-sn-glycerol 3-phosphate → CDP-1,2-dihexadec-9-enoylglycerol + Diphosphate  (cytosol)
   Genes: UME_RS15440

53. Phosphatidylglycerol synthase (n-C16:1), EC 2.7.8.5
   CDP-1,2-dihexadec-9-enoylglycerol + Glycerol 3-phosphate → CMP + H+ + Phosphatidylglycerophosphate (dihexadec-9-enoyl, n-C16:1)  (cytosol)
   Genes: UME_RS19160

54. Lysophospholipase L1 (2-acylglycerophosphotidate, n-C16:1), EC 3.1.1.5
   1-hexadec-9-enoyl-sn-glycerol 3-phosphate + H2O → Glycerol 3-phosphate + H+ + Hexadecenoate (n-C16:1)  (cytosol)
   Genes: UME_RS04540

55. glycerol-3-phosphate acyltransferase (C18:0), EC 2.3.1.15
   Glycerol 3-phosphate + Octadecanoyl-ACP (n-C18:0ACP) → 1-octadecanoyl-sn-glycerol 3-phosphate + acyl carrier protein  (cytosol)
   Genes: unknown gene and UME_RS18955

56. 1-octadecanoyl-sn-glycerol 3-phosphate O-acyltransferase (n-C18:0), EC 2.3.1.51
   1-octadecanoyl-sn-glycerol 3-phosphate + Octadecanoyl-ACP (n-C18:0ACP) → acyl carrier protein + 1,2-dioctadecanoyl-sn-glycerol 3-phosphate  (cytosol)
   Genes: UME_RS16525

57. Phosphatidate phosphatase (n-C18:0), EC 3.1.3.4
   H2O + 1,2-dioctadecanoyl-sn-glycerol 3-phosphate → 1,2-Diacyl-sn-glycerol (dioctadecanoyl, n-C18:0) + phosphate  (cytosol)

58. diacylglycerol kinase (n-C18:0), EC 2.7.1.107
   1,2-Diacyl-sn-glycerol (dioctadecanoyl, n-C18:0) + ATP → ADP + H+ + 1,2-dioctadecanoyl-sn-glycerol 3-phosphate  (cytosol)
   Genes: UME_RS15035

59. Lysophospholipase L1 (2-acylglycerophosphotidate, n-C18:0), EC 3.1.1.5
   1-octadecanoyl-sn-glycerol 3-phosphate + H2O → Glycerol 3-phosphate + H+ + octadecanoate (n-C18:0)  (cytosol)
   Genes: UME_RS04540

60. glycerol-3-phosphate acyltransferase (C18:1), EC 2.3.1.15
   Glycerol 3-phosphate + cis-octadec-11-enoyl-[acyl-carrier protein] (n-C18:1) → 1-octadec-11-enoyl-sn-glycerol 3-phosphate + acyl carrier protein  (cytosol)
   Genes: unknown gene and UME_RS18955

61. 1-octadec-7-enoyl-sn-glycerol 3-phosphate O-acyltransferase (n-C18:1), EC 2.3.1.51
   1-octadec-11-enoyl-sn-glycerol 3-phosphate + cis-octadec-11-enoyl-[acyl-carrier protein] (n-C18:1) → acyl carrier protein + 1,2-dioctadec-11-enoyl-sn-glycerol 3-phosphate  (cytosol)
   Genes: UME_RS16525

62. CDP-diacylglycerol synthetase (n-C18:1), EC 2.7.7.41
   CTP + H+ + 1,2-dioctadec-11-enoyl-sn-glycerol 3-phosphate → CDP-1,2-dioctadec-11-enoylglycerol + Diphosphate  (cytosol)
   Genes: UME_RS15440

63. Phosphatidylglycerol synthase (n-C18:1), EC 2.7.8.5
   CDP-1,2-dioctadec-11-enoylglycerol + Glycerol 3-phosphate → CMP + H+ + Phosphatidylglycerophosphate (dioctadec-11-enoyl, n-C18:1)  (cytosol)
   Genes: UME_RS19160

64. Lysophospholipase L1 (2-acylglycerophosphotidate, n-C18:1), EC 3.1.1.5
   1-octadec-11-enoyl-sn-glycerol 3-phosphate + H2O → Glycerol 3-phosphate + H+ + octadecenoate (n-C18:1)  (cytosol)
   Genes: UME_RS04540

65. anteisopentadecanoyl-glycerol-3-phosphate O-acyltransferase, EC 2.3.1.15
   fa4coa,Anteiso-C15:0 CoA Anteisopentadecanoyl-CoA + Glycerol 3-phosphate + H+ → 1-anteisopentadecanoyl-sn-glycerol 3-phosphate (12-methyl-tetradecanoyl, anteiso-C15) + CoA  (cytosol)
   Genes: unknown gene and UME_RS18955

66. anteisopentadecanoyl-1-acylglycerol-3-phosphate O-acyltransferase, EC 2.3.1.51
   1-anteisopentadecanoyl-sn-glycerol 3-phosphate (12-methyl-tetradecanoyl, anteiso-C15) + fa4coa,Anteiso-C15:0 CoA Anteisopentadecanoyl-CoA → CoA + H+ + 1,2-dianteisopentadecanoyl-sn-glycerol 3-phosphate (12-methyl-tetradecanoyl, anteiso-C15)  (cytosol)
   Genes: UME_RS16525

67. anteisopentadecanoyl-phosphatidate cytidylyltransferase, EC 2.7.7.41
   CTP + H+ + 1,2-dianteisopentadecanoyl-sn-glycerol 3-phosphate (12-methyl-tetradecanoyl, anteiso-C15) → CDP-1,2-dianteisopentadecanoylglycerol (12-methyl-tetradecanoyl, anteiso-C15) + Diphosphate  (cytosol)
   Genes: UME_RS15440

68. anteisopentadecanoyl-CDPdiacylglycerolsn-glycerol-3-phosphate 3-phosphatidyltransferase, EC 2.7.8.5
   CDP-1,2-dianteisopentadecanoylglycerol (12-methyl-tetradecanoyl, anteiso-C15) + Glycerol 3-phosphate → CMP + H+ + Phosphatidylglycerophosphate (12-methyl-tetradecanoyl, anteiso-C15)  (cytosol)
   Genes: UME_RS19160

69. anteisoheptadecanoyl-glycerol-3-phosphate O-acyltransferase, EC 2.3.1.15
   fa12coa,Anteiso-C17:0 CoA Anteisoheptadecanoyl-CoA + Glycerol 3-phosphate → 1-anteisoheptadecanoyl-sn-glycerol 3-phosphate (14-methyl-hexadecanoyl, anteiso-C17) + CoA  (cytosol)
   Genes: UME_RS18955 and unknown gene

70. anteisoheptadecanoyl-1-acylglycerol-3-phosphate O-acyltransferase, EC 2.3.1.51
   1-anteisoheptadecanoyl-sn-glycerol 3-phosphate (14-methyl-hexadecanoyl, anteiso-C17) + fa12coa,Anteiso-C17:0 CoA Anteisoheptadecanoyl-CoA → CoA + 1,2-dianteisoheptadecanoyl-sn-glycerol 3-phosphate (14-methyl-hexadecanoyl, anteiso-C17)  (cytosol)
   Genes: UME_RS16525

71. anteisoheptadecanoyl-phosphatidate cytidylyltransferase, EC 2.7.7.41
   CTP + H+ + 1,2-dianteisoheptadecanoyl-sn-glycerol 3-phosphate (14-methyl-hexadecanoyl, anteiso-C17) → CDP-1,2-dianteisoheptadecanoylglycerol (14-methyl-hexadecanoyl, anteiso-C17) + Diphosphate  (cytosol)
   Genes: UME_RS15440

72. anteisoheptadecanoyl-CDPdiacylglycerolsn-glycerol-3-phosphate 3-phosphatidyltransferase, EC 2.7.8.5
   CDP-1,2-dianteisoheptadecanoylglycerol (14-methyl-hexadecanoyl, anteiso-C17) + Glycerol 3-phosphate → CMP + H+ + Phosphatidylglycerophosphate (14-methyl-hexadecanoyl, anteiso-C17)  (cytosol)
   Genes: UME_RS19160

73. anteisoheptadecanoyl-Phosphatidylglycerophosphate phosphohydrolase, EC 3.1.3.27
   H2O + Phosphatidylglycerophosphate (14-methyl-hexadecanoyl, anteiso-C17) → Phosphatidylglycerol (14-methyl-hexadecanoyl, anteiso-C17) + phosphate  (cytosol)

74. anteisoheptadecanoyl-CDPdiacylglycerol-serine O-phosphatidyltransferase, EC 2.7.8.8
   CDP-1,2-dianteisoheptadecanoylglycerol (14-methyl-hexadecanoyl, anteiso-C17) + L-serine → CMP + H+ + Phosphatidylserine (14-methyl-hexadecanoyl, anteiso-C17)  (cytosol)

75. anteisoheptadecanoyl-phosphatidylserine decarboxylase, EC 4.1.1.65
   H+ + Phosphatidylserine (14-methyl-hexadecanoyl, anteiso-C17) → CO2 + Phosphatidylethanolamine (14-methyl-hexadecanoyl, anteiso-C17)  (cytosol)

76. anteisoheptadecanoyl-phosphatidic acid phosphatase, EC 3.1.3.4
   H2O + 1,2-dianteisoheptadecanoyl-sn-glycerol 3-phosphate (14-methyl-hexadecanoyl, anteiso-C17) → 1,2-Dianteisoheptadecanoyl-sn-glycerol + phosphate  (cytosol)

77. anteisoheptadecanoyl-UDP-glucosyltransferase (monoglucosyl)
   1,2-Dianteisoheptadecanoyl-sn-glycerol + UDPglucose ⇌ H+ + Monoglucosyl-1,2 dianteisoheptadecanoylglycerol + UDP  (cytosol)

78. anteisoheptadecanoyl-UDP-glucosyltransferase (diglucosyl)
   Monoglucosyl-1,2 dianteisoheptadecanoylglycerol + UDPglucose ⇌ Diglucosyl-1,2 dianteisoheptadecanoylglycerol + H+ + UDP  (cytosol)

79. anteisoheptadecanoyl-Diacylglycerol kinase, EC 2.7.1.107
   1,2-Dianteisoheptadecanoyl-sn-glycerol + ATP → ADP + H+ + 1,2-dianteisoheptadecanoyl-sn-glycerol 3-phosphate (14-methyl-hexadecanoyl, anteiso-C17)  (cytosol)
   Genes: UME_RS15035

80. isotetradecanoyl-glycerol-3-phosphate O-acyltransferase, EC 2.3.1.15
   Glycerol 3-phosphate + H+ + fa1coa,Iso-C14:0 CoA Isotetradecanoyl-CoA → 1-isotetradecanoyl-sn-glycerol 3-phosphate (12-methyl-tridecanoyl, iso-C14) + CoA  (cytosol)
   Genes: UME_RS18955 and unknown gene

81. isotetradecanoyl-1-acylglycerol-3-phosphate O-acyltransferase, EC 2.3.1.51
   1-isotetradecanoyl-sn-glycerol 3-phosphate (12-methyl-tridecanoyl, iso-C14) + fa1coa,Iso-C14:0 CoA Isotetradecanoyl-CoA → CoA + H+ + 1,2-diisotetradecanoyl-sn-glycerol 3-phosphate (12-methyl-tridecanoyl, iso-C14)  (cytosol)
   Genes: UME_RS16525

82. isotetradecanoyl-phosphatidate cytidylyltransferase, EC 2.7.7.41
   CTP + H+ + 1,2-diisotetradecanoyl-sn-glycerol 3-phosphate (12-methyl-tridecanoyl, iso-C14) → CDP-1,2-diisotetradecanoylglycerol (12-methyl-tridecanoyl, iso-C14) + Diphosphate  (cytosol)
   Genes: UME_RS15440

83. isotetradecanoyl-CDPdiacylglycerolsn-glycerol-3-phosphate 3-phosphatidyltransferase, EC 2.7.8.5
   CDP-1,2-diisotetradecanoylglycerol (12-methyl-tridecanoyl, iso-C14) + Glycerol 3-phosphate → CMP + H+ + Phosphatidylglycerophosphate (12-methyltridecanoyl, iso-C14)  (cytosol)
   Genes: UME_RS19160

84. isopentadecanoyl-glycerol-3-phosphate O-acyltransferase, EC 2.3.1.15
   Glycerol 3-phosphate + H+ + fa3coa,Iso-C15:0 CoA Isopentadecanoyl-CoA → 1-isopentadecanoyl-sn-glycerol 3-phosphate (13-methyl-tetradecanoyl, iso-C15) + CoA  (cytosol)
   Genes: unknown gene and UME_RS18955

85. isopentadecanoyl-1-acylglycerol-3-phosphate O-acyltransferase, EC 2.3.1.51
   1-isopentadecanoyl-sn-glycerol 3-phosphate (13-methyl-tetradecanoyl, iso-C15) + fa3coa,Iso-C15:0 CoA Isopentadecanoyl-CoA → CoA + H+ + 1,2-diisopentadecanoyl-sn-glycerol 3-phosphate (13-methyl-tetradecanoyl, iso-C15)  (cytosol)
   Genes: UME_RS16525

86. isopentadecanoyl-phosphatidate cytidylyltransferase, EC 2.7.7.41
   CTP + H+ + 1,2-diisopentadecanoyl-sn-glycerol 3-phosphate (13-methyl-tetradecanoyl, iso-C15) → CDP-1,2-diisopentadecanoylglycerol (13-methyl-tetradecanoyl, iso-C15) + Diphosphate  (cytosol)
   Genes: UME_RS15440

87. isopentadecanoyl-CDPdiacylglycerolsn-glycerol-3-phosphate 3-phosphatidyltransferase, EC 2.7.8.5
   CDP-1,2-diisopentadecanoylglycerol (13-methyl-tetradecanoyl, iso-C15) + Glycerol 3-phosphate → CMP + H+ + Phosphatidylglycerophosphate (13-methyltetradecanoyl, iso-C15)  (cytosol)
   Genes: UME_RS19160

88. isohexadecanoyl-glycerol-3-phosphate O-acyltransferase, EC 2.3.1.15
   Glycerol 3-phosphate + H+ + fa6coa,Iso-C16:0 CoA Isohexadecanoyl-CoA → 1-isohexadecanoyl-sn-glycerol 3-phosphate (14-methyl-pentadecanoyl, iso-C16) + CoA  (cytosol)
   Genes: UME_RS18955 and unknown gene

89. isohexadecanoyl-1-acylglycerol-3-phosphate O-acyltransferase, EC 2.3.1.51
   1-isohexadecanoyl-sn-glycerol 3-phosphate (14-methyl-pentadecanoyl, iso-C16) + fa6coa,Iso-C16:0 CoA Isohexadecanoyl-CoA → CoA + H+ + 1,2-diisohexadecanoyl-sn-glycerol 3-phosphate (14-methyl-pentadecanoyl, iso-C16)  (cytosol)
   Genes: UME_RS16525

90. isohexadecanoyl-phosphatidate cytidylyltransferase, EC 2.7.7.41
   CTP + H+ + 1,2-diisohexadecanoyl-sn-glycerol 3-phosphate (14-methyl-pentadecanoyl, iso-C16) → CDP-1,2-diisohexadecanoylglycerol (14-methyl-pentadecanoyl, iso-C16) + Diphosphate  (cytosol)
   Genes: UME_RS15440

91. isohexadecanoyl-CDPdiacylglycerolsn-glycerol-3-phosphate 3-phosphatidyltransferase, EC 2.7.8.5
   CDP-1,2-diisohexadecanoylglycerol (14-methyl-pentadecanoyl, iso-C16) + Glycerol 3-phosphate → CMP + H+ + Phosphatidylglycerophosphate (14-methylpentadecanoyl, iso-C16)  (cytosol)
   Genes: UME_RS19160

92. isoheptadecanoyl-glycerol-3-phosphate O-acyltransferase, EC 2.3.1.15
   Glycerol 3-phosphate + fa11coa, Iso-C17:0 CoA Isoheptadecanoyl-CoA → 1-isoheptadecanoyl-sn-glycerol 3-phosphate (15-methyl-hexadecanoyl, iso-C17) + CoA  (cytosol)
   Genes: unknown gene and UME_RS18955

93. isoheptadecanoyl-1-acylglycerol-3-phosphate O-acyltransferase, EC 2.3.1.51
   1-isoheptadecanoyl-sn-glycerol 3-phosphate (15-methyl-hexadecanoyl, iso-C17) + fa11coa, Iso-C17:0 CoA Isoheptadecanoyl-CoA → CoA + 1,2-diisoheptadecanoyl-sn-glycerol 3-phosphate (15-methyl-hexadecanoyl, iso-C17)  (cytosol)
   Genes: UME_RS16525

94. isoheptadecanoyl-phosphatidate cytidylyltransferase, EC 2.7.7.41
   CTP + H+ + 1,2-diisoheptadecanoyl-sn-glycerol 3-phosphate (15-methyl-hexadecanoyl, iso-C17) → CDP-1,2-diisoheptadecanoylglycerol (15-methyl-hexadecanoyl, iso-C17) + Diphosphate  (cytosol)
   Genes: UME_RS15440

95. isoheptadecanoyl-CDPdiacylglycerolsn-glycerol-3-phosphate 3-phosphatidyltransferase, EC 2.7.8.5
   CDP-1,2-diisoheptadecanoylglycerol (15-methyl-hexadecanoyl, iso-C17) + Glycerol 3-phosphate → CMP + H+ + Phosphatidylglycerophosphate (15-methyl-hexadecanoyl, iso-C17)  (cytosol)
   Genes: UME_RS19160

96. isoheptadecanoyl-Phosphatidylglycerophosphate phosphohydrolase, EC 3.1.3.27
   H2O + Phosphatidylglycerophosphate (15-methyl-hexadecanoyl, iso-C17) → Phosphatidylglycerol (15-methyl-hexadecanoyl, iso-C17) + phosphate  (cytosol)

97. isoheptadecanoyl-CDPdiacylglycerol-serine O-phosphatidyltransferase, EC 2.7.8.8
   CDP-1,2-diisoheptadecanoylglycerol (15-methyl-hexadecanoyl, iso-C17) + L-serine → CMP + H+ + Phosphatidylserine (15-methyl-hexadecanoyl, iso-C17)  (cytosol)

98. isoheptadecanoyl-phosphatidylserine decarboxylase, EC 4.1.1.65
   H+ + Phosphatidylserine (15-methyl-hexadecanoyl, iso-C17) → CO2 + Phosphatidylethanolamine (15-methyl-hexadecanoyl, iso-C17)  (cytosol)

99. isoheptadecanoyl-phosphatidic acid phosphatase, EC 3.1.3.4
   H2O + 1,2-diisoheptadecanoyl-sn-glycerol 3-phosphate (15-methyl-hexadecanoyl, iso-C17) → 1,2-Diisoheptadecanoyl-sn-glycerol + phosphate  (cytosol)

100. isoheptadecanoyl-Diacylglycerol kinase, EC 2.7.1.107
   1,2-Diisoheptadecanoyl-sn-glycerol + ATP → ADP + H+ + 1,2-diisoheptadecanoyl-sn-glycerol 3-phosphate (15-methyl-hexadecanoyl, iso-C17)  (cytosol)
   Genes: UME_RS15035

101. glycerol-3-phosphate cytidylyltransferase, EC 2.7.7.39
   CTP + Glycerol 3-phosphate + H+ → CDPglycerol + Diphosphate  (cytosol)
   Genes: UME_RS10120

102. Glycerol-3-Phosphate Dehydrogenase (NAD), EC 1.1.1.94
   Glycerol 3-phosphate + NAD+ ⇌ Dihydroxyacetone phosphate + H+ + NADH  (cytosol)
   Genes: UME_RS12535

103. Alkaline Phosphatase, EC 3.1.3.1
   Dihydroxyacetone phosphate + H2O → glycerone + phosphate  (cytosol)
   Genes: UME_RS18330

104. glycerol-3-phosphate dehydrogenase (NADP), EC 1.1.1.94
   Glycerol 3-phosphate + NADP+ → Dihydroxyacetone phosphate + H+ + NADPH  (cytosol)
   Genes: UME_RS12535

105. glycerol 3 phosphate oxidase, EC 1.1.3.21
   Glycerol 3-phosphate + O2 → Dihydroxyacetone phosphate + Hydrogen peroxide  (cytosol)
   Genes: UME_RS13305

106. Phosphatidylserine syntase (n-C18:0), EC 2.7.8.8
   CDP-1,2-dioctadecanoylglycerol + L-serine → CMP + H+ + phosphatidylserine (dioctadecanoyl, n-C18:0)  (cytosol)

107. Phosphatidylserine decarboxylase (n-C18:0), EC 4.1.1.65
   H+ + phosphatidylserine (dioctadecanoyl, n-C18:0) → CO2 + phosphatidylethanolamine (dioctadecanoyl, n-C18:0)  (cytosol)

108. 6-carboxyhexanoate-CoA ligase, EC 6.2.1.14
   ATP + CoA + Pimelate → AMP + Pimeloyl-CoA + Diphosphate  (cytosol)

109. diacylglycerol kinase (n-C12:0), EC 2.7.1.107
   1,2-Diacyl-sn-glycerol (didodecanoyl, n-C12:0) + ATP → ADP + H+ + 1,2-didodecanoyl-sn-glycerol 3-phosphate  (cytosol)
   Genes: UME_RS15035

110. diacylglycerol kinase (n-C14:0), EC 2.7.1.107
   1,2-Diacyl-sn-glycerol (ditetradecanoyl, n-C14:0) + ATP → ADP + H+ + 1,2-ditetradecanoyl-sn-glycerol 3-phosphate  (cytosol)
   Genes: UME_RS15035

111. diacylglycerol kinase (n-C14:1), EC 2.7.1.107
   1,2-Diacyl-sn-glycerol (ditetradec-7-enoyl, n-C14:1) + ATP → ADP + H+ + 1,2-ditetradec-7-enoyl-sn-glycerol 3-phosphate  (cytosol)
   Genes: UME_RS15035

112. diacylglycerol kinase (n-C16:0), EC 2.7.1.107
   1,2-Diacyl-sn-glycerol (dihexadecanoyl, n-C16:0) + ATP → ADP + H+ + 1,2-dihexadecanoyl-sn-glycerol 3-phosphate  (cytosol)
   Genes: UME_RS15035

113. diacylglycerol kinase (n-C16:1), EC 2.7.1.107
   1,2-Diacyl-sn-glycerol (dihexadec-9-enoyl, n-C16:1) + ATP → ADP + H+ + 1,2-dihexadec-9-enoyl-sn-glycerol 3-phosphate  (cytosol)
   Genes: UME_RS15035

114. diacylglycerol kinase (n-C18:1), EC 2.7.1.107
   1,2-Diacyl-sn-glycerol (dioctadec-11-enoyl, n-C18:1) + ATP → ADP + H+ + 1,2-dioctadec-11-enoyl-sn-glycerol 3-phosphate  (cytosol)
   Genes: UME_RS15035

115. Glycerophosphodiester Phosphodiesterase (Glycerophosphocholine), EC 3.1.4.2, 3.1.4.46
   sn-Glycero-3-phosphocholine + H2O → Choline + Glycerol 3-phosphate + H+  (cytosol)
   Genes: UME_RS13200 or UME_RS14150 or UME_RS08185

116. anteisopentadecanoyl-Diacylglycerol kinase, EC 2.7.1.107
   1,2-Dianteisopentadecanoyl-sn-glycerol + ATP → ADP + H+ + 1,2-dianteisopentadecanoyl-sn-glycerol 3-phosphate (12-methyl-tetradecanoyl, anteiso-C15)  (cytosol)
   Genes: UME_RS15035

117. isohexadecanoyl-Diacylglycerol kinase, EC 2.7.1.107
   1,2-Diisohexadecanoyl-sn-glycerol + ATP → ADP + H+ + 1,2-diisohexadecanoyl-sn-glycerol 3-phosphate (14-methyl-pentadecanoyl, iso-C16)  (cytosol)
   Genes: UME_RS15035

118. isopentadecanoyl-Diacylglycerol kinase, EC 2.7.1.107
   1,2-Diisopentadecanoyl-sn-glycerol + ATP → ADP + H+ + 1,2-diisopentadecanoyl-sn-glycerol 3-phosphate (13-methyl-tetradecanoyl, iso-C15)  (cytosol)
   Genes: UME_RS15035

119. isotetradecanoyl-Diacylglycerol kinase, EC 2.7.1.107
   1,2-Diisotetradecanoyl-sn-glycerol + ATP → ADP + H+ + 1,2-diisotetradecanoyl-sn-glycerol 3-phosphate (12-methyl-tridecanoyl, iso-C14)  (cytosol)
   Genes: UME_RS15035

120. Lysophospholipase L1 (2-acylglycerophosphoethanolamine, n-C12:0), EC 3.1.1.5
   1-Acyl-sn-glycero-3-phosphoethanolamine (n-C12:0) + H2O → laurate + sn-Glycero-3-phosphoethanolamine + H+  (cytosol)
   Genes: UME_RS04540

121. Glycerophosphodiester phosphodiesterase (Glycerophosphoethanolamine), EC 3.1.4.46
   sn-Glycero-3-phosphoethanolamine + H2O → Ethanolamine + Glycerol 3-phosphate + H+  (cytosol)
   Genes: UME_RS13200 or UME_RS08185 or UME_RS14150

122. Lysophospholipase L1 (2-acylglycerophosphoethanolamine, n-C14:0), EC 3.1.1.5
   1-Acyl-sn-glycero-3-phosphoethanolamine (n-C14:0) + H2O → sn-Glycero-3-phosphoethanolamine + H+ + tetradecanoate (n-C14:0)  (cytosol)
   Genes: UME_RS04540

123. Lysophospholipase L1 (2-acylglycerophosphoethanolamine, n-C14:1), EC 3.1.1.5
   1-Acyl-sn-glycero-3-phosphoethanolamine (n-C14:1) + H2O → sn-Glycero-3-phosphoethanolamine + H+ + tetradecenoate (n-C14:1)  (cytosol)
   Genes: UME_RS04540

124. Lysophospholipase L1 (2-acylglycerophosphoethanolamine, n-C16:0), EC 3.1.1.5
   1-Acyl-sn-glycero-3-phosphoethanolamine (n-C16:0) + H2O → sn-Glycero-3-phosphoethanolamine + H+ + Hexadecanoate (n-C16:0)  (cytosol)
   Genes: UME_RS04540

125. Lysophospholipase L1 (2-acylglycerophosphoethanolamine, n-C16:1), EC 3.1.1.5
   1-Acyl-sn-glycero-3-phosphoethanolamine (n-C16:1) + H2O → sn-Glycero-3-phosphoethanolamine + H+ + Hexadecenoate (n-C16:1)  (cytosol)
   Genes: UME_RS04540

126. Lysophospholipase L1 (2-acylglycerophosphoethanolamine, n-C18:0), EC 3.1.1.5
   1-Acyl-sn-glycero-3-phosphoethanolamine (n-C18:0) + H2O → sn-Glycero-3-phosphoethanolamine + H+ + octadecanoate (n-C18:0)  (cytosol)
   Genes: UME_RS04540

127. Lysophospholipase L1 (2-acylglycerophosphoethanolamine, n-C18:1), EC 3.1.1.5
   1-Acyl-sn-glycero-3-phosphoethanolamine (n-C18:1) + H2O → sn-Glycero-3-phosphoethanolamine + H+ + octadecenoate (n-C18:1)  (cytosol)
   Genes: UME_RS04540

128. Lysophospholipase L1 (2-acylglycerophosphoglycerol, n-C12:0), EC 3.1.1.5
   1-Acyl-sn-glycero-3-phosphoglycerol (n-C12:0) + H2O → laurate + Glycerophosphoglycerol + H+  (cytosol)
   Genes: UME_RS04540

129. Glycerophosphodiester phosphodiesterase (Glycerophosphoglycerol), EC 3.1.4.46
   Glycerophosphoglycerol + H2O → Glycerol 3-phosphate + Glycerol + H+  (cytosol)
   Genes: UME_RS14150 or UME_RS08185 or UME_RS13200

130. Lysophospholipase L1 (2-acylglycerophosphoglycerol, n-C14:0), EC 3.1.1.5
   1-Acyl-sn-glycero-3-phosphoglycerol (n-C14:0) + H2O → Glycerophosphoglycerol + H+ + tetradecanoate (n-C14:0)  (cytosol)
   Genes: UME_RS04540

131. Lysophospholipase L1 (2-acylglycerophosphoglycerol, n-C14:1), EC 3.1.1.5
   1-Acyl-sn-glycero-3-phosphoglycerol (n-C14:1) + H2O → Glycerophosphoglycerol + H+ + tetradecenoate (n-C14:1)  (cytosol)
   Genes: UME_RS04540

132. Lysophospholipase L1 (2-acylglycerophosphoglycerol, n-C16:0), EC 3.1.1.5
   1-Acyl-sn-glycero-3-phosphoglycerol (n-C16:0) + H2O → Glycerophosphoglycerol + H+ + Hexadecanoate (n-C16:0)  (cytosol)
   Genes: UME_RS04540

133. Lysophospholipase L1 (2-acylglycerophosphoglycerol, n-C16:1), EC 3.1.1.5
   1-Acyl-sn-glycero-3-phosphoglycerol (n-C16:1) + H2O → Glycerophosphoglycerol + H+ + Hexadecenoate (n-C16:1)  (cytosol)
   Genes: UME_RS04540

134. Lysophospholipase L1 (2-acylglycerophosphoglycerol, n-C18:0), EC 3.1.1.5
   1-Acyl-sn-glycero-3-phosphoglycerol (n-C18:0) + H2O → Glycerophosphoglycerol + H+ + octadecanoate (n-C18:0)  (cytosol)
   Genes: UME_RS04540

135. Lysophospholipase L1 (2-acylglycerophosphoglycerol, n-C18:1), EC 3.1.1.5
   1-Acyl-sn-glycero-3-phosphoglycerol (n-C18:1) + H2O → Glycerophosphoglycerol + H+ + octadecenoate (n-C18:1)  (cytosol)
   Genes: UME_RS04540

136. Lysophospholipase L2 (2-acylglycerophosphotidate, n-C12:0), EC 3.1.1.5
   2-dodecanoyl-sn-glycerol 3-phosphate + H2O → laurate + Glycerol 3-phosphate + 2 H+  (cytosol)
   Genes: UME_RS04540

137. Lysophospholipase L2 (2-acylglycerophosphotidate, n-C14:0), EC 3.1.1.5
   2-tetradecanoyl-sn-glycerol 3-phosphate + H2O → Glycerol 3-phosphate + 2 H+ + tetradecanoate (n-C14:0)  (cytosol)
   Genes: UME_RS04540

138. Lysophospholipase L2 (2-acylglycerophosphotidate, n-C14:1), EC 3.1.1.5
   2-tetradec-7-enoyl-sn-glycerol 3-phosphate + H2O → Glycerol 3-phosphate + 2 H+ + tetradecenoate (n-C14:1)  (cytosol)
   Genes: UME_RS04540

139. Lysophospholipase L2 (2-acylglycerophosphotidate, n-C16:0), EC 3.1.1.5
   2-hexadecanoyl-sn-glycerol 3-phosphate + H2O → Glycerol 3-phosphate + 2 H+ + Hexadecanoate (n-C16:0)  (cytosol)
   Genes: UME_RS04540

140. Lysophospholipase L2 (2-acylglycerophosphotidate, n-C16:1), EC 3.1.1.5
   2-hexadec-9-enoyl-sn-glycerol 3-phosphate + H2O → Glycerol 3-phosphate + 2 H+ + Hexadecenoate (n-C16:1)  (cytosol)
   Genes: UME_RS04540

141. Lysophospholipase L2 (2-acylglycerophosphotidate, n-C18:0), EC 3.1.1.5
   2-octadecanoyl-sn-glycerol 3-phosphate + H2O → Glycerol 3-phosphate + 2 H+ + octadecanoate (n-C18:0)  (cytosol)
   Genes: UME_RS04540

142. Lysophospholipase L2 (2-acylglycerophosphotidate, n-C18:1), EC 3.1.1.5
   2-octadec-11-enoyl-sn-glycerol 3-phosphate + H2O → Glycerol 3-phosphate + 2 H+ + octadecenoate (n-C18:1)  (cytosol)
   Genes: UME_RS04540

143. Lysophospholipase L2 (2-acylglycerophosphoethanolamine, n-C12:0), EC 3.1.1.5
   2-Acyl-sn-glycero-3-phosphoethanolamine (n-C12:0) + H2O → laurate + sn-Glycero-3-phosphoethanolamine + H+  (cytosol)
   Genes: UME_RS04540

144. Lysophospholipase L2 (2-acylglycerophosphoethanolamine, n-C14:0), EC 3.1.1.5
   2-Acyl-sn-glycero-3-phosphoethanolamine (n-C14:0) + H2O → sn-Glycero-3-phosphoethanolamine + H+ + tetradecanoate (n-C14:0)  (cytosol)
   Genes: UME_RS04540

145. Lysophospholipase L2 (2-acylglycerophosphoethanolamine, n-C14:1), EC 3.1.1.5
   2-Acyl-sn-glycero-3-phosphoethanolamine (n-C14:1) + H2O → sn-Glycero-3-phosphoethanolamine + H+ + tetradecenoate (n-C14:1)  (cytosol)
   Genes: UME_RS04540

146. Lysophospholipase L2 (2-acylglycerophosphoethanolamine, n-C16:0), EC 3.1.1.5
   2-Acyl-sn-glycero-3-phosphoethanolamine (n-C16:0) + H2O → sn-Glycero-3-phosphoethanolamine + H+ + Hexadecanoate (n-C16:0)  (cytosol)
   Genes: UME_RS04540

147. Lysophospholipase L2 (2-acylglycerophosphoethanolamine, n-C16:1), EC 3.1.1.5
   2-Acyl-sn-glycero-3-phosphoethanolamine (n-C16:1) + H2O → sn-Glycero-3-phosphoethanolamine + H+ + Hexadecenoate (n-C16:1)  (cytosol)
   Genes: UME_RS04540

148. Lysophospholipase L2 (2-acylglycerophosphoethanolamine, n-C18:0), EC 3.1.1.5
   2-Acyl-sn-glycero-3-phosphoethanolamine (n-C18:0) + H2O → sn-Glycero-3-phosphoethanolamine + H+ + octadecanoate (n-C18:0)  (cytosol)
   Genes: UME_RS04540

149. Lysophospholipase L2 (2-acylglycerophosphoethanolamine, n-C18:1), EC 3.1.1.5
   2-Acyl-sn-glycero-3-phosphoethanolamine (n-C18:1) + H2O → sn-Glycero-3-phosphoethanolamine + H+ + octadecenoate (n-C18:1)  (cytosol)
   Genes: UME_RS04540

150. Lysophospholipase L2 (2-acylglycerophosphoglycerol, n-C12:0), EC 3.1.1.5
   2-Acyl-sn-glycero-3-phosphoglycerol (n-C12:0) + H2O → laurate + Glycerophosphoglycerol + H+  (cytosol)
   Genes: UME_RS04540

151. Lysophospholipase L2 (2-acylglycerophosphoglycerol, n-C14:0), EC 3.1.1.5
   2-Acyl-sn-glycero-3-phosphoglycerol (n-C14:0) + H2O → Glycerophosphoglycerol + H+ + tetradecanoate (n-C14:0)  (cytosol)
   Genes: UME_RS04540

152. Lysophospholipase L2 (2-acylglycerophosphoglycerol, n-C14:1), EC 3.1.1.5
   2-Acyl-sn-glycero-3-phosphoglycerol (n-C14:1) + H2O → Glycerophosphoglycerol + H+ + tetradecenoate (n-C14:1)  (cytosol)
   Genes: UME_RS04540

153. Lysophospholipase L2 (2-acylglycerophosphoglycerol, n-C16:0), EC 3.1.1.5
   2-Acyl-sn-glycero-3-phosphoglycerol (n-C16:0) + H2O → Glycerophosphoglycerol + H+ + Hexadecanoate (n-C16:0)  (cytosol)
   Genes: UME_RS04540

154. Lysophospholipase L2 (2-acylglycerophosphoglycerol, n-C16:1), EC 3.1.1.5
   2-Acyl-sn-glycero-3-phosphoglycerol (n-C16:1) + H2O → Glycerophosphoglycerol + H+ + Hexadecenoate (n-C16:1)  (cytosol)
   Genes: UME_RS04540

155. Lysophospholipase L2 (2-acylglycerophosphoglycerol, n-C18:0), EC 3.1.1.5
   2-Acyl-sn-glycero-3-phosphoglycerol (n-C18:0) + H2O → Glycerophosphoglycerol + H+ + octadecanoate (n-C18:0)  (cytosol)
   Genes: UME_RS04540

156. Lysophospholipase L2 (2-acylglycerophosphoglycerol, n-C18:1), EC 3.1.1.5
   2-Acyl-sn-glycero-3-phosphoglycerol (n-C18:1) + H2O → Glycerophosphoglycerol + H+ + octadecenoate (n-C18:1)  (cytosol)
   Genes: UME_RS04540

Genes: UME_RS17720, UME_RS16525, UME_RS18330, UME_RS07465, UME_RS11860, UME_RS15035, UME_RS15440, UME_RS18955, UME_RS10120, UME_RS12535, UME_RS13305, UME_RS08680, UME_RS19135, UME_RS10980, UME_RS13310, UME_RS13200, UME_RS14150, UME_RS08185, UME_RS04540, UME_RS19160